One subsystem of acAcidi (celawson87/reverseEcology), a genome-scale metabolic model of an organism or community that the file does not name: 11 reactions and 17 genes.
The model file names no subsystems; reactions are grouped by the subsystem or pathway that their identifiers have in BiGG, VMH, KEGG or MetaCyc, so a group may be only a fragment of its pathway.

reaction | equation | compartment | EC | gene rule | PMID
2-Phospho-D-glycerate hydro-lyase | 2-Phospho-D-glycerate <-> H2O + Phosphoenolpyruvate | cytosol | 4.2.1.11 | acAcidi_CDS_3010 | -
GTP:oxaloacetate carboxy-lyase (transphosphorylating) | Oxaloacetate + GTP + H+ -> CO2 + GDP + Phosphoenolpyruvate | cytosol | 4.1.1.32 | acAcidi_CDS_5120 | -
D-Glyceraldehyde-3-phosphate:NAD+ oxidoreductase(phosphorylating) | NAD + Phosphate + Glyceraldehyde3-phosphate <-> NADH + 1,3-Bisphospho-D-glycerate | cytosol | 1.2.1.12, 1.2.1.59 | acAcidi_CDS_5412 | -
Ethanol:NAD+ oxidoreductase | NAD + Ethanol <-> NADH + H+ + Acetaldehyde | cytosol | 1.1.1.1, 1.1.1.71 | acAcidi_CDS_4439 or acAcidi_CDS_4438 or acAcidi_CDS_4210 | -
Acetaldehyde:NAD+ oxidoreductase | H2O + NAD + Acetaldehyde -> NADH + Acetate + 2 H+ | cytosol | 1.2.1.3, 1.2.1.5 | acAcidi_CDS_4591 or acAcidi_CDS_3454 or acAcidi_CDS_5273 | -
Acetate:CoA ligase (AMP-forming) | ATP + CoA + Acetate + H+ <-> PPi + AMP + Acetyl-CoA | cytosol | 6.2.1.1 | acAcidi_CDS_3414 | -
2-Phospho-D-glycerate 2,3-phosphomutase | 2-Phospho-D-glycerate <-> 3-Phosphoglycerate | cytosol | 5.4.2.1, 5.4.2.11, 5.4.2.12 | acAcidi_CDS_4128 or acAcidi_CDS_4175 or acAcidi_CDS_5008 or acAcidi_CDS_4222 | -
alpha-D-Glucose 6-phosphate ketol-isomerase | D-glucose-6-phosphate <-> beta-D-Glucose 6-phosphate | cytosol | 5.1.3.15, 5.3.1.9 | acAcidi_CDS_3610 or acAcidi_CDS_5583 | -
beta-D-Glucose 6-phosphate ketol-isomerase | beta-D-Glucose 6-phosphate <-> D-fructose-6-phosphate | cytosol | 5.3.1.9 | acAcidi_CDS_3610 or acAcidi_CDS_5583 | -
pyruvate:thiamin diphosphate acetaldehydetransferase | Pyruvate + TPP + H+ -> CO2 + 2-Hydroxyethyl-ThPP | cytosol | 1.2.4.1, 2.2.1.6, 4.1.1.1 | acAcidi_CDS_3552 | -
2-(alpha-Hydroxyethyl)thiamine diphosphate:lipoamide | Lipoamide + 2-Hydroxyethyl-ThPP <-> TPP + S-Acetyldihydrolipoamide | cytosol | 1.2.4.1 | acAcidi_CDS_3552 | -

Subsystem: Glycolysis / Gluconeogenesis